stachyose degradation in Edwardsiella ictaluri
Subsystem of Edwardsiella_ictaluri_Metacyc (JunGeng/Microbiota-D3), a genome-scale metabolic model of Edwardsiella ictaluri. It holds 4 reactions and 5 genes.

1. galactokinase, EC 2.7.1.6
   alpha-D-galactopyranose + ATP <=> ADP + alpha-D-galactose 1-phosphate + H+  (system)
   Genes: galK

2. galactose-1-phosphate uridylyltransferase;galactose 1-phosphate uridyl transferase;UDP-glucose:alpha-D-galactose-1-phosphate uridylyltransferase, EC 2.7.7.12
   UDP-alpha-D-glucose + alpha-D-galactose 1-phosphate <=> UDP-alpha-D-galactose + alpha-D-glucopyranose 1-phosphate  (system)
   Genes: galT

3. UDP-glucose 4-epimerase;UDP-galactose 4-epimerase;UDP-D-glucose/UDP-D-galactose 4-epimerase;UDP-glucose-4-epimerase, EC 5.1.3.2
   UDP-alpha-D-glucose <=> UDP-alpha-D-galactose  (system)
   Genes: galE or galE

4. UTP-glucose-1-phosphate uridylyltransferase;UTP--glucose-1-phosphate uridylyltransferase;UDP-glucose pyrophosphorylase;UTPmdashglucose-1-phosphate uridylyltransferase;UTP:glucose-1-phosphate uridylyltransferase;UDP-galactose/glucose pyrophosphorylase;UDP-D-glucose pyrophosphorylase, EC 2.7.7.64, 2.7.7.9
   alpha-D-glucopyranose 1-phosphate + H+ + UTP <=> UDP-alpha-D-glucose + diphosphate  (system)
   Genes: DB741_RS06005 or galU
   Evidence: PMID 16829585

Genes: DB741_RS06005, galU, galT, galK, galE